KBase model GCF_000968195.1, a genome-scale metabolic model of Xenorhabdus doucetiae: subsystems with one or two reactions
The model file names no subsystems; reactions are grouped by the subsystem or pathway that their identifiers have in BiGG, VMH, KEGG or MetaCyc, so a group may be only a fragment of its pathway.

Biosynthesis of siderophore group nonribosomal peptides
1. Isochorismate pyruvate-hydrolase, EC 3.3.2.1
   H2O + Isochorismate → Pyruvate + 2,3-Dihydroxy-2,3-dihydrobenzoate  (cytosol)
   Genes: XDD1_RS04860

Cysteine Metabolism
1. Sulfate adenyltransferase
   H2O + ATP + GTP + Sulfate ⇌ Phosphate + PPi + GDP + H+ + APS  (cytosol)
   Genes: XDD1_RS14620 and XDD1_RS14615
2. O3-acetyl-L-serine:thiosulfate 2-amino-2-carboxyethyltransferase (reducing, L-cysteine-forming), EC 2.5.1.47, 2.5.1.49
   H2S2O3 + O-Acetyl-L-serine + trdrd → Acetate + H+ + Sulfite + L-Cysteine + trdox  (cytosol)
   Genes: XDD1_RS12605 and XDD1_RS12515

S-adenosyl-L-methionine cycle I
1. S-ribosylhomocysteine lyase, EC 4.4.1.21
   S-Ribosylhomocysteine → Homocysteine + 4-5-dihydroxy-2-3-pentanedione  (cytosol)
   Genes: XDD1_RS05600

glycerol-3-phosphate to cytochrome bo oxidase electron transfer
1. sn-glycerol 3-phosphate:ubiquinone-8 oxidoreductase, EC 1.1.5.3, 1.1.99.5
   Glycerol-3-phosphate + Ubiquinone-8 → Glycerone-phosphate + Ubiquinol-8  (cytosol)
   Genes: XDD1_RS17990
2. anaerobic glycerol-3-phosphate dehydrogenase, EC 1.1.5.3, 1.1.99.5
   Glycerol-3-phosphate + 2-Demethylmenaquinone 8 → Glycerone-phosphate + 2-Demethylmenaquinol 8  (cytosol)
   Genes: XDD1_RS17990

superpathway of (Kdo)2-lipid A biosynthesis
1. D-arabinose-5-phosphate aldose-ketose-isomerase, EC 5.3.1.13
   D-Arabinose5-phosphate ⇌ D-Ribulose5-phosphate  (cytosol)
   Genes: XDD1_RS16290

(aminomethyl)phosphonate degradation
1. diphosphate phosphohydrolase, EC 3.6.1.1
   H2O + PPi → 2 Phosphate + H+  (cytosol)
   Genes: XDD1_RS02140

Methionine Metabolism
1. L-Serine hydro-lyase (adding homocysteine), EC 4.2.1.22
   L-Serine + Homocysteine ⇌ H2O + Cystathionine  (cytosol)
   Genes: XDD1_RS14055

Lipid A-core biosynthesis (E. coli K-12)
1. heptosyltransferase I (LPS core synthesis), EC 2.4.-.-
   3 H+ + kdo2-lipid a + ADP-L-glycero-D-manno-heptose ⇌ ADP + heptosyl-kdo2-lipidA  (cytosol)
   Genes: XDD1_RS00725
2. heptosyltransferase II (LPS core synthesis), EC 2.-.-.-
   ADP-L-glycero-D-manno-heptose + heptosyl-kdo2-lipidA ⇌ ADP + heptosyl-heptosyl-kdo2-lipidA  (cytosol)
   Genes: XDD1_RS00645 and XDD1_RS00730

spermine and spermidine degradation I
1. Spermidine acetyltransferase, EC 2.3.1.57
   Acetyl-CoA + Spermidine → CoA + H+ + N1-Acetylspermidine  (cytosol)
   Genes: XDD1_RS11210

Purine and Pyrimidine Biosynthesis
1. dihydroorotic acid (menaquinone-8), EC 1.3.3.1
   S-Dihydroorotate + Menaquinone 8 → Orotate + Menaquinol 8  (cytosol)
   Genes: XDD1_RS07375

Cyanoamino acid metabolism
1. (5-Glutamyl)-peptide:amino-acid 5-glutamyltransferase, EC 2.3.2.2
   L-Glutamate + L-3-Cyanoalanine ⇌ H2O + gamma-Glutamyl-beta-cyanoalanine  (cytosol)
   Genes: XDD1_RS03865

Transport, Outer Membrane Porin
1. NMN permease
   Nicotinamide ribonucleotide [extracellular space] ⇌ Nicotinamide ribonucleotide [cytosol]
   Genes: XDD1_RS06355
2. Potassium uptake, EC 1.A.1.-.-
   K+ [extracellular space] ⇌ K+ [cytosol]
   Genes: XDD1_RS01900 and XDD1_RS04185

glycerol degradation I
1. glycerol transport in/out via diffusion reversible
   Glycerol [cytosol] ⇌ Glycerol [extracellular space]
   Genes: XDD1_RS00945

Teichoic acid biosynthesis
1. trans-hexaprenyltranstransferase, EC 2.5.1.-, 2.5.1.30
   Isopentenyldiphosphate + all-trans-Hexaprenyl diphosphate → PPi + H+ + all-trans-Heptaprenyl diphosphate  (cytosol)
   Genes: XDD1_RS02180

superpathway of phospholipid biosynthesis I (bacteria)
1. acyl-CoA:sn-glycerol-3-phosphate 1-O-acyltransferase, EC 2.3.1.15
   Glycerol-3-phosphate + strcoa → CoA + 1-octadecanoyl-sn-glycerol 3-phosphate  (cytosol)
   Genes: XDD1_RS15040 or (XDD1_RS15755 and XDD1_RS11550)

Carbon fixation in photosynthetic organisms
1. Sedoheptulose 1,7-bisphosphate D-glyceraldehyde-3-phosphate-lyase, EC 4.1.2.-, 4.1.2.13
   Sedoheptulose 1,7-bisphosphate ⇌ Glycerone-phosphate + D-Erythrose4-phosphate  (cytosol)
   Genes: XDD1_RS04600 or XDD1_RS11340
2. D-Fructose 6-phosphate:D-glyceraldehyde-3-phosphate glycolaldehyde transferase, EC 2.2.1.1
   D-fructose-6-phosphate + Glyceraldehyde3-phosphate ⇌ D-Xylulose5-phosphate + D-Erythrose4-phosphate  (cytosol)
   Genes: XDD1_RS04585

Peptidoglycan Metabolism
1. Undecaprenyl-diphospho-N-acetylmuramoyl-(N-acetylglucosamine)-, EC 6.3.1.2
   ATP + NH3 + Undecaprenyl-diphospho-N-acetylmuramoyl-(N-acetylglucosamine)-L-alanyl-D-glutamyl-L-lysyl-D-alanyl-D-alanine → ADP + Phosphate + H+ + Undecaprenyl-diphospho-N-acetylmuramoyl-(N-acetylglucosamine)-L-alanyl-D-glutaminyl-L-lysyl-D-alanyl-D-alanine  (cytosol)
   Genes: XDD1_RS17705

Pentose and glucuronate interconversions
1. UTP:alpha-D-glucose-1-phosphate uridylyltransferase, EC 2.7.7.9
   UTP + Glucose-1-phosphate ⇌ PPi + UDP-glucose  (cytosol)
   Genes: XDD1_RS10340

Lipoic acid metabolism
1. ATP:lipoate adenylyltransferase, EC 2.7.7.63
   ATP + Lipoate ⇌ PPi + Lipoyl-AMP  (cytosol)
   Genes: XDD1_RS03695

superoxide radicals degradation
1. Superoxide:superoxide oxidoreductase, EC 1.15.1.1
   2 H+ + 2 O2- → O2 + H2O2  (cytosol)
   Genes: XDD1_RS00360 or XDD1_RS08595

superpathway of chorismate metabolism
1. GTP 7,8-8,9-dihydrolase, EC 3.5.4.16
   H2O + GTP → Formate + H+ + 7,8-Dihydroneopterin 3'-triphosphate  (cytosol)
   Genes: XDD1_RS06685
2. 1,4-dihydroxy-2-naphthoate octaprenyltransferase, EC 2.5.1.74
   1-4-Dihydroxy-2-naphthoate + Farnesylfarnesylgeraniol → CO2 + PPi + 2-Demethylmenaquinol 8  (cytosol)

Citric Acid Cycle
1. fumarate reductase, EC 1.3.99.1
   Fumarate + Menaquinol 8 ⇌ Succinate + Menaquinone 8  (cytosol)
   Genes: (XDD1_RS06250 and XDD1_RS16595) or (XDD1_RS16610 and XDD1_RS06245 and XDD1_RS16605 and XDD1_RS06240) or (XDD1_RS06255 and XDD1_RS16600 and XDD1_RS06250 and XDD1_RS16595)
2. fumarate reductase, EC 1.3.99.1
   Fumarate + 2-Demethylmenaquinol 8 ⇌ Succinate + 2-Demethylmenaquinone 8  (cytosol)
   Genes: (XDD1_RS06250 and XDD1_RS16595) or (XDD1_RS16610 and XDD1_RS06245 and XDD1_RS16605 and XDD1_RS06240) or (XDD1_RS06255 and XDD1_RS16600 and XDD1_RS06250 and XDD1_RS16595)

Oxidoreduction of electron transfer metabolites
1. NADH dehydrogenase (ubiquinone-8 & 3.5 protons), EC 1.6.5.3
   NADH [cytosol] + 4.5 H+ [cytosol] + Ubiquinone-8 [cytosol] ⇌ NAD [cytosol] + 3.5 H+ [extracellular space] + Ubiquinol-8 [cytosol]
   Genes: XDD1_RS11960 and XDD1_RS11965 and XDD1_RS11950 and XDD1_RS11925 and XDD1_RS11930 and XDD1_RS11970 and XDD1_RS11940 and XDD1_RS11935 and XDD1_RS11975 and XDD1_RS11945 and XDD1_RS11915 and XDD1_RS11920 and XDD1_RS11955

rubber biosynthesis
1. Farnesyl diphosphate:Isopentenyl diphosphate farnesyl cistransferase, EC 2.5.1.-
   Isopentenyldiphosphate + Farnesyldiphosphate → PPi + H+ + trans,trans,cis-Geranylgeranyl diphosphate  (cytosol)
   Genes: XDD1_RS15245

Alanine and Aspartate Metabolism
1. D-Amino acid dehydrogenase, EC 1.4.99.1
   H2O + FAD + H+ + D-Alanine ⇌ NH3 + Pyruvate + FADH2  (cytosol)
   Genes: XDD1_RS10420

Lipids
1. acyl-CoA dehydrogenase (hexadecanoyl-CoA)
   NADH + H+ + (2E)-Hexadecenoyl-CoA → NAD + Palmitoyl-CoA  (cytosol)
   Genes: XDD1_RS03570

heterolactic fermentation
1. rxn11040, EC 1.1.1.343, 1.1.1.44
   NAD + 6-Phospho-D-gluconate ⇌ NADH + CO2 + D-Ribulose5-phosphate  (cytosol)
   Genes: XDD1_RS07025

ATP biosynthesis
1. F(1)-ATPase, EC 3.6.3.14, 7.1.2.2
   ADP [cytosol] + Phosphate [cytosol] + 4 H+ [extracellular space] ⇌ H2O [cytosol] + ATP [cytosol] + 3 H+ [cytosol]
   Genes: XDD1_RS00210 and XDD1_RS00225 and XDD1_RS00220 and XDD1_RS00250 and XDD1_RS00215 and XDD1_RS00230

Carbohydrates and related molecules
1. 6-phospho-beta-glucosidase
   H2O + Salicin-6P → D-glucose-6-phosphate + Saligenin  (cytosol)
   Genes: XDD1_RS03745

adenosylcobalamin biosynthesis II (aerobic)
1. S-adenosyl-L-methionine:uroporphyrinogen-III C-methyltransferase, EC 2.1.1.107
   S-Adenosyl-L-methionine + UroporphyrinogenIII ⇌ S-Adenosyl-homocysteine + H+ + Precorrin 1  (cytosol)
   Genes: XDD1_RS14625
2. S-adenosyl-L-methionine:precorrin-1 C-methyltransferase, EC 2.1.1.107
   S-Adenosyl-L-methionine + Precorrin 1 ⇌ S-Adenosyl-homocysteine + Precorrin 2  (cytosol)
   Genes: XDD1_RS14625

D-Alanine metabolism
1. alanine racemase, EC 5.1.1.1
   L-Alanine ⇌ D-Alanine  (cytosol)
   Genes: XDD1_RS10415 and XDD1_RS14915
2. D-AlanineD-Alanine ligase (ADP-forming), EC 6.3.2.4
   ATP + 2 D-Alanine → ADP + Phosphate + H+ + Ala-Ala  (cytosol)

Butanoate metabolism
1. Acetoacetate:CoA ligase (AMP-forming), EC 6.2.1.16
   ATP + CoA + Acetoacetate → PPi + AMP + H+ + Acetoacetyl-CoA  (cytosol)
   Genes: XDD1_RS12560 and XDD1_RS12590 and XDD1_RS14015 and XDD1_RS03585 and XDD1_RS10500 and XDD1_RS12380 and XDD1_RS10505 and XDD1_RS09625 and XDD1_RS12315 and XDD1_RS12555 and XDD1_RS10525 and XDD1_RS04775

superpathway of methylglyoxal degradation
1. D-lactate dehydrogenase, EC 1.1.-.-, 1.1.2.4, 1.1.5.-
   D-Lactate + Ubiquinone-8 → Pyruvate + Ubiquinol-8  (cytosol)
   Genes: XDD1_RS11595 and XDD1_RS09680

aerobic respiration I (cytochrome c)
1. dihydronicotinamide adenine dinucleotide-coenzyme Q reductase, EC 1.6.5.2, 1.6.5.3, 1.6.5.9
   NADH + H+ + Ubiquinone-8 → NAD + Ubiquinol-8  (cytosol)
   Genes: XDD1_RS11475
2. fumarate reductase complex (i.e. FRD, involved in anaerobic respiration, repressed in aerobic respiration), EC 1.3.5.1, 1.3.99.1
   Succinate + Ubiquinone-8 ⇌ Fumarate + Ubiquinol-8  (cytosol)
   Genes: (XDD1_RS06250 and XDD1_RS16595) or (XDD1_RS16610 and XDD1_RS06245 and XDD1_RS16605 and XDD1_RS06240) or (XDD1_RS06255 and XDD1_RS16600 and XDD1_RS06250 and XDD1_RS16595)

ophiobolin F biosynthesis
1. geranylgeranyl-diphosphate:isopentenyl-diphosphate transtransferase, EC 2.5.1.81
   Isopentenyldiphosphate + Geranylgeranyl diphosphate → PPi + H+ + pendp  (cytosol)
   Genes: XDD1_RS02180

enterobacterial common antigen biosynthesis
1. UDP-N-acetyl-D-glucosamine:undecaprenyl-phosphate N-acetyl-D-glucosamine phosphotransferase, EC 2.7.8.33
   UDP-N-acetylglucosamine + Undecaprenylphosphate ⇌ UMP + Undecaprenyl diphospho N-acetyl-glucosamine  (cytosol)
   Genes: XDD1_RS01655

Quinone Biosynthesis
1. PPTT, EC 2.5.1.-, 2.5.1.33
   Isopentenyldiphosphate + pendp → PPi + H+ + all-trans-Hexaprenyl diphosphate  (cytosol)
   Genes: XDD1_RS02180

Selenocompound metabolism
1. ATP:selenide, water phosphotransferase, EC 2.7.9.3
   H2O + ATP + Selenide ⇌ Phosphate + AMP + 2 H+ + Selenophosphate  (cytosol)
   Genes: XDD1_RS10375

pyruvate fermentation to hexanol (engineered)
1. trans-2-hexenoyl-CoA  reductase (NAD+), EC 1.3.1.44
   NADH + H+ + (2E)-Hexenoyl-CoA → NAD + Hexanoyl-CoA  (cytosol)
   Genes: XDD1_RS03570

long-chain fatty acid activation
1. acyl-coenzyme A ligase, EC 6.2.1.3
   ATP + CoA + ocdca → PPi + AMP + H+ + strcoa  (cytosol)
   Genes: XDD1_RS12560 and XDD1_RS12590 and XDD1_RS14015 and XDD1_RS10500 and XDD1_RS03585 and XDD1_RS12380 and XDD1_RS10505 and XDD1_RS09625 and XDD1_RS12315 and XDD1_RS12555 and XDD1_RS10525 and XDD1_RS04775
2. acyl-coenzyme A ligase, EC 6.2.1.3
   ATP + CoA + Myristic acid → PPi + AMP + H+ + Myristoyl-CoA  (cytosol)
   Genes: XDD1_RS12560 and XDD1_RS12590 and XDD1_RS14015 and XDD1_RS10500 and XDD1_RS03585 and XDD1_RS12380 and XDD1_RS10505 and XDD1_RS09625 and XDD1_RS12315 and XDD1_RS12555 and XDD1_RS10525 and XDD1_RS04775

Methionine and cysteine metabolism
1. O-Succinyl-L-homoserine succinate-lyase (adding cysteine), EC 2.5.1.48
   Succinate + H+ + Cystathionine ⇌ L-Cysteine + O-Succinyl-L-homoserine  (cytosol)
   Genes: XDD1_RS01000

Valine, leucine, and isoleucine metabolism
1. 3-Hydroxy-2-methylpropanoate:NAD+ oxidoreductase, EC 1.1.1.31
   NAD + 3-Hydroxyisobutyrate ⇌ NADH + H+ + 3-Oxo-2-methylpropanoate  (cytosol)
   Genes: XDD1_RS12105 and XDD1_RS14715
2. 3-isopropylmalate dehydrogenase
   NAD + 2-Isopropylmalate → NADH + CO2 + 4MOP  (cytosol)

Carbon fixation pathways in prokaryotes
1. Succinate:(acceptor) oxidoreductase, EC 1.3.99.1
   Fumarate + FADH2 → FAD + Succinate + H+  (cytosol)
   Genes: XDD1_RS06240 or XDD1_RS06245 or (XDD1_RS06255 and XDD1_RS16600 and XDD1_RS06250 and XDD1_RS16595) or XDD1_RS16610 or XDD1_RS16605

superpathway of cytosolic glycolysis (plants), pyruvate dehydrogenase and TCA cycle
1. 2-Oxoglutarate dehydrogenase complex, EC 1.2.1.M9, 1.2.4.2, 1.8.1.4
   NAD + CoA + 2-Oxoglutarate ⇌ NADH + CO2 + Succinyl-CoA  (cytosol)
   Genes: XDD1_RS06260 or XDD1_RS06265

Channel-type facilitator
1. potassium transport out via proton antiport, EC 2.A.37.-.-
   H+ [extracellular space] + K+ [cytosol] ⇌ H+ [cytosol] + K+ [extracellular space]
   Genes: XDD1_RS05870 or XDD1_RS14700 or XDD1_RS01480

Inositol Metabolism
1. rxn03931, EC 3.7.1.-
   H2O + DKDI → H+ + DKH  (cytosol)
   Genes: XDD1_RS04800

Nucleotide Metabolism
1. adenylate kinase (Inorganic triphosphate)
   AMP + Triphosphate ⇌ ADP + PPi  (cytosol)
   Genes: XDD1_RS04220

Aminobenzoate degradation
1. 4-Nitrophenyl phosphate phosphohydrolase, EC 3.1.3.1, 3.1.3.2, 3.1.3.41
   H2O + 4-Nitrophenyl phosphate → Phosphate + PNP  (cytosol)
   Genes: XDD1_RS03065

superpathway of histidine, purine, and pyrimidine biosynthesis
1. (S)-dihydroorotate:quinone oxidoreductase, EC 1.3.3.1, 1.3.5.2
   S-Dihydroorotate + Ubiquinone-8 → Orotate + Ubiquinol-8  (cytosol)
   Genes: XDD1_RS07375

Respiration
1. Ferredoxin:NADP+ oxidoreductase, EC 1.18.1.2
   NADP + H+ + Reducedferredoxin ⇌ NADPH + Oxidizedferredoxin  (cytosol)
   Genes: XDD1_RS00930

sedoheptulose bisphosphate bypass
1. ATP:Sedoheptulose 7-phosphate 1-phosphotransferase, EC 2.7.1.11
   ATP + Sedoheptulose7-phosphate ⇌ ADP + H+ + Sedoheptulose 1,7-bisphosphate  (cytosol)
   Genes: XDD1_RS00905

pentose phosphate pathway (oxidative branch) I
1. D-glucose-6-phosphate:NADP+ 1-oxidoreductase, EC 1.1.1.363, 1.1.1.49
   NADP + D-glucose-6-phosphate ⇌ NADPH + H+ + 6-phospho-D-glucono-1-5-lactone  (cytosol)
   Genes: XDD1_RS09590

beta-alanine biosynthesis II
1. Propanoate:CoA ligase (AMP-forming), EC 6.2.1.1, 6.2.1.17
   ATP + CoA + Propionate ⇌ PPi + AMP + H+ + Propionyl-CoA  (cytosol)
   Genes: XDD1_RS13340

Transport, periplasmatic
1. cellobiose transport via PEP:Pyr PTS
   Phosphoenolpyruvate [cytosol] + CELB [extracellular space] ⇌ Pyruvate [cytosol] + cellobiose 6-phoshate [cytosol]
   Genes: XDD1_RS03755 and XDD1_RS03750

Fatty acid activation
1. fatty-acid--CoA ligase (octadecenoate)
   ATP + CoA + octadecenoate → PPi + AMP + Octadecenoyl-CoA  (cytosol)
   Genes: XDD1_RS12560 and XDD1_RS12590 and XDD1_RS14015 and XDD1_RS03585 and XDD1_RS10500 and XDD1_RS12380 and XDD1_RS10505 and XDD1_RS09625 and XDD1_RS12315 and XDD1_RS12555 and XDD1_RS10525 and XDD1_RS04775

L-leucine degradation I
1. 4-methyl-2-oxopentanoate:NAD+ oxidoreductase (CoA-mehtylpropanoylating), EC 1.2.1.25
   NAD + CoA + 4MOP → NADH + CO2 + Isovaleryl-CoA  (cytosol)

Fatty acid synthesis
1. b-ketoacyl synthetase (n-C18:1)
   15 NADPH + Acetyl-CoA + 22 H+ + 8 Malonyl-CoA → 7 H2O + 15 NADP + 9 CoA + 8 CO2 + octadecenoate  (cytosol)

L-lysine biosynthesis I
1. L-Aspartate-4-semialdehyde hydro-lyase (adding pyruvate and cyclizing), EC 4.2.1.52
   Pyruvate + L-Aspartate4-semialdehyde → 2 H2O + H+ + Dihydrodipicolinate  (cytosol)